# Microbial metabolism in diverse environments - Methanocorpusculum labreanum
KEGG pathway mla01120
Organism: Methanocorpusculum labreanum (Prokaryotes > Archaea > Methanobacteriota > Methanocorpusculum)
Derived from the reference map by orthology, which does not show that the pathway is active here.
Class: Pathway map

## 2-Oxocarboxylic acid chain extension, 2-oxoglutarate => 2-oxoadipate => 2-oxopimelate => 2-oxosuberate (module M00608, complete in this genome)
Step 1: 2-Oxoglutarate + Acetyl-CoA <=> (R)-2-Hydroxybutane-1,2,4-tricarboxylate. Acetyl-CoA + H2O + 2-Oxoglutarate <=> (R)-2-Hydroxybutane-1,2,4-tricarboxylate + CoA (R00271, EC 2.3.3.14). Catalysed by methanogen homocitrate synthase: Mlab_0232.
Step 2: (R)-2-Hydroxybutane-1,2,4-tricarboxylate <=> (Z)-But-1-ene-1,2,4-tricarboxylate. (R)-2-Hydroxybutane-1,2,4-tricarboxylate <=> (Z)-But-1-ene-1,2,4-tricarboxylate + H2O (R03444, EC 4.2.1.114). Catalysed by methanogen homoaconitase large subunit: Mlab_0233; methanogen homoaconitase small subunit: Mlab_0234.
Step 3: (Z)-But-1-ene-1,2,4-tricarboxylate <=> Homoisocitrate. Homoisocitrate <=> (Z)-But-1-ene-1,2,4-tricarboxylate + H2O (R04371, EC 4.2.1.114). Catalysed by methanogen homoaconitase large subunit: Mlab_0233; methanogen homoaconitase small subunit: Mlab_0234.
* Alternative to steps 2-3: (R)-2-Hydroxybutane-1,2,4-tricarboxylate <=> Homoisocitrate (R09720, EC 4.2.1.114). Catalysed by methanogen homoaconitase large subunit: Mlab_0233; methanogen homoaconitase small subunit: Mlab_0234.
Step 4: Homoisocitrate <=> 2-Oxoadipate. Homoisocitrate + NAD+ <=> 2-Oxoadipate + CO2 + NADH + H+ (R01934, EC 1.1.1.87). Catalysed by methanogen homoisocitrate dehydrogenase: Mlab_0235.
Step 5: 2-Oxoadipate + Acetyl-CoA <=> (R)-(Homo)2-citrate. 2-Oxoadipate + Acetyl-CoA + H2O <=> (R)-(Homo)2-citrate + CoA (R08331, EC 2.3.3.-). Catalysed by methanogen homocitrate synthase: Mlab_0232.
Step 6: (R)-(Homo)2-citrate <=> cis-(Homo)2-aconitate. (R)-(Homo)2-citrate <=> cis-(Homo)2-aconitate + H2O (R10392, EC 4.2.1.114). Catalysed by methanogen homoaconitase large subunit: Mlab_0233; methanogen homoaconitase small subunit: Mlab_0234.
Step 7: cis-(Homo)2-aconitate <=> (-)-threo-Iso(homo)2-citrate. cis-(Homo)2-aconitate + H2O <=> (-)-threo-Iso(homo)2-citrate (R10393, EC 4.2.1.114). Catalysed by methanogen homoaconitase large subunit: Mlab_0233; methanogen homoaconitase small subunit: Mlab_0234.
* Alternative to steps 6-7: (R)-(Homo)2-citrate <=> (-)-threo-Iso(homo)2-citrate (R10391, EC 4.2.1.114). Catalysed by methanogen homoaconitase large subunit: Mlab_0233; methanogen homoaconitase small subunit: Mlab_0234.
Step 8: (-)-threo-Iso(homo)2-citrate <=> 2-Oxopimelate. (-)-threo-Iso(homo)2-citrate + NAD+ <=> 2-Oxopimelate + CO2 + NADH + H+ (R08214, EC 1.1.1.-). Catalysed by methanogen homoisocitrate dehydrogenase: Mlab_0235.
Step 9: 2-Oxopimelate + Acetyl-CoA <=> (R)-(Homo)3-citrate. 2-Oxopimelate + Acetyl-CoA + H2O <=> (R)-(Homo)3-citrate + CoA (R08332, EC 2.3.3.-). Catalysed by methanogen homocitrate synthase: Mlab_0232.
Step 10: (R)-(Homo)3-citrate <=> cis-(Homo)3-aconitate. (R)-(Homo)3-citrate <=> cis-(Homo)3-aconitate + H2O (R10395, EC 4.2.1.114). Catalysed by methanogen homoaconitase large subunit: Mlab_0233; methanogen homoaconitase small subunit: Mlab_0234.
Step 11: cis-(Homo)3-aconitate <=> (-)-threo-Iso(homo)3-citrate. cis-(Homo)3-aconitate + H2O <=> (-)-threo-Iso(homo)3-citrate (R10396, EC 4.2.1.114). Catalysed by methanogen homoaconitase large subunit: Mlab_0233; methanogen homoaconitase small subunit: Mlab_0234.
* Alternative to steps 10-11: (R)-(Homo)3-citrate <=> (-)-threo-Iso(homo)3-citrate (R10394, EC 4.2.1.114). Catalysed by methanogen homoaconitase large subunit: Mlab_0233; methanogen homoaconitase small subunit: Mlab_0234.
Step 12: (-)-threo-Iso(homo)3-citrate <=> 2-Oxosuberate. (-)-threo-Iso(homo)3-citrate + NAD+ <=> 2-Oxosuberate + CO2 + NADH + H+ (R08215, EC 1.1.1.-). Catalysed by methanogen homoisocitrate dehydrogenase: Mlab_0235.

## Methanogenesis, CO2 => methane (module M00567, complete in this genome)
Step 1: CO2 <=> Formylmethanofuran. Formylmethanofuran + 2 Oxidized ferredoxin + H2O <=> Methanofuran + 2 Reduced ferredoxin + CO2 + 2 H+ (R03015, EC 1.2.7.12). Catalysed by formylmethanofuran dehydrogenase subunit A: Mlab_0245, Mlab_0574; formylmethanofuran dehydrogenase subunit B: Mlab_0244, Mlab_1389; formylmethanofuran dehydrogenase subunit C: Mlab_0246, Mlab_0575; formylmethanofuran dehydrogenase subunit D: Mlab_0243; 4Fe-4S ferredoxin: Mlab_0238, Mlab_0398; 4Fe-4S ferredoxin: Mlab_0237; formylmethanofuran dehydrogenase subunit E: Mlab_1094, Mlab_1096, Mlab_1551.
Step 2: Formylmethanofuran <=> 5-Formyl-5,6,7,8-tetrahydromethanopterin. Formylmethanofuran + 5,6,7,8-Tetrahydromethanopterin <=> Methanofuran + 5-Formyl-5,6,7,8-tetrahydromethanopterin (R03390, EC 2.3.1.101). Catalysed by formylmethanofuran--tetrahydromethanopterin N-formyltransferase: Mlab_0215.
Step 3: 5-Formyl-5,6,7,8-tetrahydromethanopterin <=> 5,10-Methenyltetrahydromethanopterin. 5,10-Methenyltetrahydromethanopterin + H2O <=> 5-Formyl-5,6,7,8-tetrahydromethanopterin + H+ (R03464, EC 3.5.4.27). Catalysed by methenyltetrahydromethanopterin cyclohydrolase: Mlab_0399.
Step 4: 5,10-Methenyltetrahydromethanopterin => 5,10-Methylenetetrahydromethanopterin. 5,10-Methylenetetrahydromethanopterin + Coenzyme F420 + H+ <=> 5,10-Methenyltetrahydromethanopterin + Reduced coenzyme F420 (R04456, EC 1.5.98.1). Catalysed by methylenetetrahydromethanopterin dehydrogenase: Mlab_0079. Alternatively: 5,10-Methenyltetrahydromethanopterin + Hydrogen <=> 5,10-Methylenetetrahydromethanopterin + H+ (R04455, EC 1.12.98.2). Catalysed by 5,10-methenyltetrahydromethanopterin hydrogenase: Mlab_1744.
Step 5: 5,10-Methylenetetrahydromethanopterin <=> 5-Methyl-5,6,7,8-tetrahydromethanopterin. 5,10-Methylenetetrahydromethanopterin + Reduced coenzyme F420 <=> 5-Methyl-5,6,7,8-tetrahydromethanopterin + Coenzyme F420 (R04464, EC 1.5.98.2). Catalysed by 5,10-methylenetetrahydromethanopterin reductase: Mlab_0076.
Step 6: 5-Methyl-5,6,7,8-tetrahydromethanopterin + Coenzyme M => 2-(Methylthio)ethanesulfonate. 5-Methyl-5,6,7,8-tetrahydromethanopterin + Coenzyme M + 2 Sodium cation(side 1) <=> 5,6,7,8-Tetrahydromethanopterin + 2-(Methylthio)ethanesulfonate + 2 Sodium cation(side 2) (R04347, EC 7.2.1.4). Catalysed by tetrahydromethanopterin S-methyltransferase subunit A: Mlab_1554, Mlab_1556; tetrahydromethanopterin S-methyltransferase subunit B: Mlab_1557; tetrahydromethanopterin S-methyltransferase subunit C: Mlab_1558; tetrahydromethanopterin S-methyltransferase subunit D: Mlab_1559; tetrahydromethanopterin S-methyltransferase subunit E: Mlab_1560; tetrahydromethanopterin S-methyltransferase subunit F: Mlab_1555; tetrahydromethanopterin S-methyltransferase subunit H: Mlab_1553.
Step 7: 2-(Methylthio)ethanesulfonate + Coenzyme B <=> Methane + Coenzyme M 7-mercaptoheptanoylthreonine-phosphate heterodisulfide. Coenzyme B + 2-(Methylthio)ethanesulfonate <=> Coenzyme M 7-mercaptoheptanoylthreonine-phosphate heterodisulfide + Methane (R04541, EC 2.8.4.1). Catalysed by methyl-coenzyme M reductase alpha subunit: Mlab_1068, Mlab_1561; methyl-coenzyme M reductase beta subunit: Mlab_1066, Mlab_1565; methyl-coenzyme M reductase gamma subunit: Mlab_1067, Mlab_1562.
Step 8: Coenzyme M 7-mercaptoheptanoylthreonine-phosphate heterodisulfide <=> Coenzyme B + Coenzyme M. Coenzyme B + Coenzyme M + 2 Oxidized ferredoxin <=> Coenzyme M 7-mercaptoheptanoylthreonine-phosphate heterodisulfide + 2 Reduced ferredoxin + 2 H+ (R11931, EC 1.8.7.3). Catalysed by heterodisulfide reductase subunit A2: Mlab_0241, Mlab_0979; heterodisulfide reductase subunit B2: Mlab_0240; heterodisulfide reductase subunit C2: Mlab_0239. Alternatively: Coenzyme B + Coenzyme M + 2 Coenzyme F420 + 2 Reduced ferredoxin + 2 H+ <=> Coenzyme M 7-mercaptoheptanoylthreonine-phosphate heterodisulfide + 2 Reduced coenzyme F420 + 2 Oxidized ferredoxin (R11928, EC 1.8.98.4). Catalysed by heterodisulfide reductase subunit A2: Mlab_0241, Mlab_0979; heterodisulfide reductase subunit B2: Mlab_0240; heterodisulfide reductase subunit C2: Mlab_0239. Alternatively: Coenzyme B + Coenzyme M + 2 Reduced ferredoxin + 2 H+ <=> Coenzyme M 7-mercaptoheptanoylthreonine-phosphate heterodisulfide + 2 Oxidized ferredoxin + 2 Hydrogen (R11943, EC 1.8.98.5). Catalysed by heterodisulfide reductase subunit A2: Mlab_0241, Mlab_0979; heterodisulfide reductase subunit B2: Mlab_0240; heterodisulfide reductase subunit C2: Mlab_0239; F420-non-reducing hydrogenase iron-sulfur subunit: Mlab_0242. Alternatively: Coenzyme B + Coenzyme M + 2 Reduced ferredoxin + 2 CO2 + 2 H+ <=> Coenzyme M 7-mercaptoheptanoylthreonine-phosphate heterodisulfide + 2 Oxidized ferredoxin + 2 Formate (R11944, EC 1.8.98.6). Catalysed by formate dehydrogenase (coenzyme F420) beta subunit: Mlab_0462, Mlab_1058; heterodisulfide reductase subunit A2: Mlab_0241, Mlab_0979; heterodisulfide reductase subunit B2: Mlab_0240; heterodisulfide reductase subunit C2: Mlab_0239; F420-non-reducing hydrogenase iron-sulfur subunit: Mlab_0242; formate dehydrogenase (coenzyme F420) alpha subunit: Mlab_0463, Mlab_1057.

## Incomplete reductive citrate cycle, acetyl-CoA => oxoglutarate (module M00620, complete in this genome)
Step 1: Acetyl-CoA <=> Pyruvate. 2 Reduced ferredoxin + Acetyl-CoA + CO2 + 2 H+ <=> 2 Oxidized ferredoxin + Pyruvate + CoA (R01196, EC 1.2.7.1, 1.2.7.11). Catalysed by pyruvate ferredoxin oxidoreductase alpha subunit: Mlab_0049, Mlab_1417; pyruvate ferredoxin oxidoreductase beta subunit: Mlab_0050, Mlab_1418; pyruvate ferredoxin oxidoreductase delta subunit: Mlab_0047, Mlab_1416; pyruvate ferredoxin oxidoreductase gamma subunit: Mlab_0048, Mlab_1415; 2-oxoglutarate/2-oxoacid ferredoxin oxidoreductase subunit alpha: Mlab_0484; 2-oxoglutarate/2-oxoacid ferredoxin oxidoreductase subunit beta: Mlab_0485.
Step 2: Pyruvate <=> Oxaloacetate. ATP + Pyruvate + HCO3- <=> ADP + Orthophosphate + Oxaloacetate (R00344, EC 6.4.1.1). Catalysed by pyruvate carboxylase subunit A: Mlab_0138; pyruvate carboxylase subunit B: Mlab_0137.
Step 3: Oxaloacetate <=> (S)-Malate. (S)-Malate + NAD+ <=> Oxaloacetate + NADH + H+ (R00342, EC 1.1.1.37). Catalysed by malate dehydrogenase: Mlab_0615, Mlab_1271.
Step 4: (S)-Malate <=> Fumarate. (S)-Malate <=> Fumarate + H2O (R01082, EC 4.2.1.2). Catalysed by fumarate hydratase subunit alpha: Mlab_0534; fumarate hydratase subunit beta: Mlab_0533.
Step 5: Fumarate <=> Succinate. Fumarate + Coenzyme M + Coenzyme B <=> Succinate + Coenzyme M 7-mercaptoheptanoylthreonine-phosphate heterodisulfide (R10660, EC 1.3.4.1). Catalysed by fumarate reductase (CoM/CoB) subunit A: Mlab_0140; fumarate reductase (CoM/CoB) subunit B: Mlab_0139.
Step 6: Succinate <=> Succinyl-CoA. ATP + Succinate + CoA <=> ADP + Orthophosphate + Succinyl-CoA (R00405, EC 6.2.1.5). Catalysed by succinyl-CoA synthetase alpha subunit: Mlab_0488; succinyl-CoA synthetase beta subunit: Mlab_0487.
Step 7: Succinyl-CoA <=> 2-Oxoglutarate. 2 Reduced ferredoxin + Succinyl-CoA + CO2 + 2 H+ <=> 2 Oxidized ferredoxin + 2-Oxoglutarate + CoA (R01197, EC 1.2.7.11, 1.2.7.3). Catalysed by 2-oxoglutarate/2-oxoacid ferredoxin oxidoreductase subunit alpha: Mlab_0484; 2-oxoglutarate/2-oxoacid ferredoxin oxidoreductase subunit beta: Mlab_0485; 2-oxoglutarate ferredoxin oxidoreductase subunit delta: Mlab_0483; 2-oxoglutarate ferredoxin oxidoreductase subunit gamma: Mlab_0486.

## F420 biosynthesis, archaea (module M00378, complete in this genome)
Step 1: 5-Amino-6-(1-D-ribitylamino)uracil <=> 5-Amino-5-(4-hydroxybenzyl)-6-(D-ribitylimino)-5,6-dihydrouracil. 5-Amino-6-(1-D-ribitylamino)uracil + L-Tyrosine + S-Adenosyl-L-methionine <=> 5-Amino-5-(4-hydroxybenzyl)-6-(D-ribitylimino)-5,6-dihydrouracil + Iminoglycine + L-Methionine + 5'-Deoxyadenosine (R12161, EC 2.5.1.147). Catalysed by 5-amino-6-(D-ribitylamino)uracil---L-tyrosine 4-hydroxyphenyl transferase: Mlab_0123.
Step 2: 5-Amino-5-(4-hydroxybenzyl)-6-(D-ribitylimino)-5,6-dihydrouracil <=> 7,8-Didemethyl-8-hydroxy-5-deazariboflavin. 5-Amino-5-(4-hydroxybenzyl)-6-(D-ribitylimino)-5,6-dihydrouracil + S-Adenosyl-L-methionine <=> 7,8-Didemethyl-8-hydroxy-5-deazariboflavin + Ammonia + L-Methionine + 5'-Deoxyadenosine (R12162, EC 4.3.1.32). Catalysed by 7,8-didemethyl-8-hydroxy-5-deazariboflavin synthase: Mlab_1590.
Step 3: New starting compound: (2S)-2-Phospholactate <=> (2S)-Lactyl-2-diphospho-5'-guanosine. (2S)-2-Phospholactate + GTP <=> (2S)-Lactyl-2-diphospho-5'-guanosine + Diphosphate (R09397, EC 2.7.7.68). Catalysed by 2-phospho-L-lactate/phosphoenolpyruvate guanylyltransferase: Mlab_1358.
Step 4: (2S)-Lactyl-2-diphospho-5'-guanosine + 7,8-Didemethyl-8-hydroxy-5-deazariboflavin <=> Coenzyme F420-0. 7,8-Didemethyl-8-hydroxy-5-deazariboflavin + (2S)-Lactyl-2-diphospho-5'-guanosine <=> Coenzyme F420-0 + GMP (R09398, EC 2.7.8.28). Catalysed by LPPG:FO 2-phospho-L-lactate transferase: Mlab_0152.
Step 5: Coenzyme F420-0 <=> Coenzyme F420-1. Coenzyme F420-0 + GTP + L-Glutamate <=> Coenzyme F420-1 + GDP + Orthophosphate (R09399, EC 6.3.2.31). Catalysed by coenzyme F420-0:L-glutamate ligase / coenzyme F420-1:gamma-L-glutamate ligase: Mlab_1332.
Step 6: Coenzyme F420-1 <=> Coenzyme F420. Coenzyme F420-1 + GTP + L-Glutamate <=> Coenzyme F420 + GDP + Orthophosphate (R09400, EC 6.3.2.34). Catalysed by coenzyme F420-0:L-glutamate ligase / coenzyme F420-1:gamma-L-glutamate ligase: Mlab_1332.

## Pentose phosphate pathway, archaea, fructose-6P => ribose-5P (module M00580, complete in this genome)
Step 1: D-Fructose 6-phosphate <=> D-arabino-Hex-3-ulose 6-phosphate. D-arabino-Hex-3-ulose 6-phosphate <=> D-Fructose 6-phosphate (R05339, EC 5.3.1.27). Catalysed by 6-phospho-3-hexuloisomerase: Mlab_0993; 3-hexulose-6-phosphate synthase / 6-phospho-3-hexuloisomerase: Mlab_1453.
Step 2: D-arabino-Hex-3-ulose 6-phosphate <=> D-Ribulose 5-phosphate. D-Ribulose 5-phosphate + Formaldehyde <=> D-arabino-Hex-3-ulose 6-phosphate (R05338, EC 4.1.2.43). Catalysed by bifunctional enzyme Fae/Hps: Mlab_0996; 3-hexulose-6-phosphate synthase / 6-phospho-3-hexuloisomerase: Mlab_1453.
Step 3: D-Ribulose 5-phosphate <=> D-Ribose 5-phosphate. D-Ribose 5-phosphate <=> D-Ribulose 5-phosphate (R01056, EC 5.3.1.6). Catalysed by ribose 5-phosphate isomerase A: Mlab_0355.

## Reductive pentose phosphate cycle (Calvin cycle) (module M00165, partly present)
Step 1: CO2 + D-Ribulose 1,5-bisphosphate <=> 3-Phospho-D-glycerate. D-Ribulose 1,5-bisphosphate + CO2 + H2O <=> 2 3-Phospho-D-glycerate (R00024, EC 4.1.1.39). Catalysed by ribulose-bisphosphate carboxylase large chain: Mlab_0558.
Step 2: 3-Phospho-D-glycerate <=> 3-Phospho-D-glyceroyl phosphate. ATP + 3-Phospho-D-glycerate <=> ADP + 3-Phospho-D-glyceroyl phosphate (R01512, EC 2.7.2.3). Catalysed by phosphoglycerate kinase: Mlab_1251.
Step 3: 3-Phospho-D-glyceroyl phosphate <=> D-Glyceraldehyde 3-phosphate. D-Glyceraldehyde 3-phosphate + Orthophosphate + NAD+ <=> 3-Phospho-D-glyceroyl phosphate + NADH + H+ (R01061, EC 1.2.1.59). Catalysed by glyceraldehyde-3-phosphate dehydrogenase (NAD(P)+) (phosphorylating): Mlab_1723. Alternatively: D-Glyceraldehyde 3-phosphate + Orthophosphate + NADP+ <=> 3-Phospho-D-glyceroyl phosphate + NADPH + H+ (R01063, EC 1.2.1.59). Catalysed by glyceraldehyde-3-phosphate dehydrogenase (NAD(P)+) (phosphorylating): Mlab_1723.
Step 4: D-Glyceraldehyde 3-phosphate <=> Glycerone phosphate (R01015, EC 5.3.1.1). Catalysed by triosephosphate isomerase (TIM): Mlab_1172.
Step 5: D-Glyceraldehyde 3-phosphate + Glycerone phosphate <=> D-Fructose 1,6-bisphosphate. D-Fructose 1,6-bisphosphate <=> Glycerone phosphate + D-Glyceraldehyde 3-phosphate (R01068, EC 4.1.2.13). Catalysed by fructose-bisphosphate aldolase / 6-deoxy-5-ketofructose 1-phosphate synthase: Mlab_1135; fructose-bisphosphate aldolase / 2-amino-3,7-dideoxy-D-threo-hept-6-ulosonate synthase: Mlab_0600, Mlab_1654.
Step 6: D-Fructose 1,6-bisphosphate <=> D-Fructose 6-phosphate. D-Fructose 1,6-bisphosphate + H2O <=> D-Fructose 6-phosphate + Orthophosphate (R00762, EC 3.1.3.11). Catalysed by fructose-1,6-bisphosphatase I: Mlab_1328.
Step 7: D-Fructose 6-phosphate + D-Glyceraldehyde 3-phosphate <=> D-Erythrose 4-phosphate + D-Xylulose 5-phosphate. Reaction R01067. No gene is listed for this step.
Step 8: D-Erythrose 4-phosphate + Glycerone phosphate <=> Sedoheptulose 1,7-bisphosphate. Reaction R01829. No gene is listed for this step.
Step 9: From the product of step 7: D-Erythrose 4-phosphate + D-Fructose 6-phosphate <=> Sedoheptulose 7-phosphate + D-Glyceraldehyde 3-phosphate. Reaction R08575. No gene is listed for this step.
Step 10: From the product of step 8: Sedoheptulose 1,7-bisphosphate <=> Sedoheptulose 7-phosphate. Reaction R01845. No gene is listed for this step.
Step 11: Sedoheptulose 7-phosphate + D-Glyceraldehyde 3-phosphate <=> D-Ribose 5-phosphate + D-Xylulose 5-phosphate. Reaction R01641. No gene is listed for this step.
Step 12: D-Ribose 5-phosphate <=> D-Ribulose 5-phosphate. Reaction R01056 (Mlab_0355), as in step 3 of module M00580.
Step 13: From the product of step 11: D-Xylulose 5-phosphate <=> D-Ribulose 5-phosphate. Reaction R01529. No gene is listed for this step.
Step 14: D-Ribulose 5-phosphate <=> D-Ribulose 1,5-bisphosphate. Reaction R01523. No gene is listed for this step.

## Coenzyme F430 biosynthesis, sirohydrochlorin => coenzyme F430 (module M00836, partly present)
Step 1: Sirohydrochlorin <=> Nickel-sirohydrochlorin. Sirohydrochlorin + Nickel(2+) <=> Nickel-sirohydrochlorin + 2 H+ (R11626, EC 4.99.1.11). Catalysed by sirohydrochlorin cobalto/nickelchelatase: Mlab_0518, Mlab_1086.
Step 2: Nickel-sirohydrochlorin <=> Nickel-sirohydrochlorin a,c-diamide. Nickel-sirohydrochlorin + 2 ATP + 2 L-Glutamine + 2 H2O <=> Nickel-sirohydrochlorin a,c-diamide + 2 ADP + 2 L-Glutamate + 2 Orthophosphate (R11627, EC 6.3.5.12). Catalysed by Ni-sirohydrochlorin a,c-diamide synthase: Mlab_0521.
Step 3: Nickel-sirohydrochlorin a,c-diamide <=> 15,17(3)-Seco-F430-17(3)-acid. ATP + Nickel-sirohydrochlorin a,c-diamide + 3 Reduced acceptor + H2O <=> ADP + Orthophosphate + 15,17(3)-Seco-F430-17(3)-acid + 3 Acceptor (R11628, EC 6.3.3.7). Catalysed by Ni-sirohydrochlorin a,c-diamide reductive cyclase subunit CfbD: Mlab_0520.
Step 4: 15,17(3)-Seco-F430-17(3)-acid <=> Coenzyme F430. 15,17(3)-Seco-F430-17(3)-acid + ATP <=> Coenzyme F430 + ADP + Orthophosphate (R11629, EC 6.4.1.9). Catalysed by coenzyme F430 synthetase: Mlab_0519.

## Ectoine biosynthesis, aspartate => ectoine (module M00033, partly present)
Step 1: L-Aspartate <=> 4-Phospho-L-aspartate. ATP + L-Aspartate <=> ADP + 4-Phospho-L-aspartate (R00480, EC 2.7.2.4). Catalysed by aspartate kinase: Mlab_0142.
Step 2: 4-Phospho-L-aspartate <=> L-Aspartate 4-semialdehyde. L-Aspartate 4-semialdehyde + Orthophosphate + NADP+ <=> 4-Phospho-L-aspartate + NADPH + H+ (R02291, EC 1.2.1.11). Catalysed by aspartate-semialdehyde dehydrogenase: Mlab_0712.
Step 3: L-Aspartate 4-semialdehyde <=> L-2,4-Diaminobutanoate. L-Glutamate + L-Aspartate 4-semialdehyde <=> 2-Oxoglutarate + L-2,4-Diaminobutanoate (R06977, EC 2.6.1.76). Catalysed by diaminobutyrate-2-oxoglutarate transaminase: Mlab_1038.
Step 4: L-2,4-Diaminobutanoate <=> N(gamma)-Acetyldiaminobutyrate. Reaction R06978. No gene is listed for this step.
Step 5: N(gamma)-Acetyldiaminobutyrate <=> Ectoine. Reaction R06979. No gene is listed for this step.

## Further reactions
* Acetoacetyl-CoA <=> Acetyl-CoA. 2 Acetyl-CoA <=> CoA + Acetoacetyl-CoA (R00238, EC 2.3.1.9). Catalysed by acetyl-CoA C-acetyltransferase: Mlab_1626.
* 4-Hydroxy-2-oxopentanoate <=> Pyruvate + Acetaldehyde. Acetaldehyde + Pyruvate <=> 4-Hydroxy-2-oxopentanoate (R00750, EC 4.1.3.39). Catalysed by 4-hydroxy 2-oxovalerate aldolase: Mlab_0987.
* Pyruvate <=> Phosphoenolpyruvate. ATP + Pyruvate + H2O <=> AMP + Phosphoenolpyruvate + Orthophosphate (R00199, EC 2.7.9.2). Catalysed by pyruvate, water dikinase: Mlab_1544.
* 2-Oxoglutarate <=> L-Glutamate. L-Glutamate + NADP+ + H2O <=> 2-Oxoglutarate + Ammonia + NADPH + H+ (R00248, EC 1.4.1.13, 1.4.1.3). Catalysed by glutamate dehydrogenase (NAD(P)+): Mlab_0706; glutamate synthase (NADPH) small chain: Mlab_1112.
* 5-Oxopentanoate <=> Glutarate. 5-Oxopentanoate + NAD+ + H2O <=> Glutarate + NADH + H+ (R02401, EC 1.2.1.20). Catalysed by succinate-semialdehyde dehydrogenase / glutarate-semialdehyde dehydrogenase: Mlab_0828.
* Glycine <=> L-Serine. 5,10-Methylenetetrahydrofolate + Glycine + H2O <=> Tetrahydrofolate + L-Serine (R00945, EC 2.1.2.1). Catalysed by glycine hydroxymethyltransferase: Mlab_1356.
* 2-Phospho-D-glycerate <=> Phosphoenolpyruvate. 2-Phospho-D-glycerate <=> Phosphoenolpyruvate + H2O (R00658, EC 4.2.1.11). Catalysed by enolase 1/2/3: Mlab_1238.
* D-Fructose 6-phosphate <=> alpha-D-Glucose 6-phosphate. alpha-D-Glucose 6-phosphate <=> D-Fructose 6-phosphate (R13199, EC 5.3.1.9). Catalysed by glucose-6-phosphate isomerase, archaeal: Mlab_0360.
* alpha-D-Glucose 6-phosphate <=> beta-D-Glucose 6-phosphate (R02739, EC 5.3.1.9). Catalysed by glucose-6-phosphate isomerase, archaeal: Mlab_0360.
* Phenylacetic acid <=> Phenylacetyl-CoA. ATP + Phenylacetic acid + CoA <=> AMP + Diphosphate + Phenylacetyl-CoA (R02539, EC 6.2.1.30). Catalysed by phenylacetate-CoA ligase: Mlab_1456, Mlab_1457.
* Acetate <=> Acetyl-CoA. ATP + Acetate + CoA <=> AMP + Diphosphate + Acetyl-CoA (R00235, EC 6.2.1.1). Catalysed by acetyl-CoA synthetase: Mlab_0844, Mlab_1256.
* Formate + Tetrahydrofolate <=> 10-Formyltetrahydrofolate. Tetrahydrofolate + Formate + ATP <=> ADP + Orthophosphate + 10-Formyltetrahydrofolate (R00943, EC 6.3.4.3). Catalysed by formate--tetrahydrofolate ligase: Mlab_1009.
* (2R)-3-Sulfolactate <=> 3-Sulfopyruvate. (2R)-3-Sulfolactate + NAD+ <=> 3-Sulfopyruvate + NADH + H+ (R07136, EC 1.1.1.37). Catalysed by malate dehydrogenase: Mlab_0615, Mlab_1271.
* 3-Sulfopyruvate <=> Sulfoacetaldehyde. 3-Sulfopyruvate <=> Sulfoacetaldehyde + CO2 (R05774, EC 4.1.1.79). Catalysed by sulfopyruvate decarboxylase: Mlab_0504.
* Sulfoacetaldehyde <=> Coenzyme M. [Protein]-S-sulfanyl-L-cysteine + Sulfoacetaldehyde + 4 Reduced ferredoxin + 4 H+ <=> [Protein]-L-cysteine + Coenzyme M + 4 Oxidized ferredoxin (R09153, EC 2.8.1.17). Catalysed by sulfoacetaldehyde sulfurtransferase: Mlab_0502.
* D-Glyceraldehyde <=> D-Glycerate. D-Glyceraldehyde + H2O + Oxidized ferredoxin <=> D-Glycerate + H+ + Reduced ferredoxin (R08571, EC 1.2.7.5). Catalysed by aldehyde:ferredoxin oxidoreductase: Mlab_0187.
* 3'-Phosphoadenylyl sulfate <=> Sulfite. Thioredoxin + 3'-Phosphoadenylyl sulfate <=> Thioredoxin disulfide + Sulfite + Adenosine 3',5'-bisphosphate (R02021, EC 1.8.4.8). Catalysed by phosphoadenosine phosphosulfate reductase: Mlab_0410.
* Sulfite <=> Hydrogen sulfide. Hydrogen sulfide + 3 NADP+ + 3 H2O <=> Sulfite + 3 NADPH + 3 H+ (R00858, EC 1.8.1.2). Catalysed by anaerobic sulfite reductase subunit C: Mlab_0247.
* Acetaldehyde <=> Acetate. Acetaldehyde + NAD+ + H2O <=> Acetate + NADH + H+ (R00710, EC 1.2.1.3). Catalysed by aldehyde dehydrogenase (NAD+): Mlab_0388.
* Acetylene <=> Ethylene. Acetylene + Reduced ferredoxin + 2 H+ + ATP + H2O <=> Ethylene + Oxidized ferredoxin + ADP + Orthophosphate (R05496, EC 1.18.6.1). Catalysed by nitrogenase iron protein NifH: Mlab_0165, Mlab_1041.
* Phosphoenolpyruvate <=> Enolpyruvoyl-2-diphospho-5'-guanosine. Phosphoenolpyruvate + GTP <=> Enolpyruvoyl-2-diphospho-5'-guanosine + Diphosphate (R12646, EC 2.7.7.105). Catalysed by 2-phospho-L-lactate/phosphoenolpyruvate guanylyltransferase: Mlab_1358.
* Enolpyruvoyl-2-diphospho-5'-guanosine + 7,8-Didemethyl-8-hydroxy-5-deazariboflavin <=> Dehydro coenzyme F420-0. Enolpyruvoyl-2-diphospho-5'-guanosine + 7,8-Didemethyl-8-hydroxy-5-deazariboflavin <=> GMP + Dehydro coenzyme F420-0 (R12648, EC 2.7.8.28). Catalysed by LPPG:FO 2-phospho-L-lactate transferase: Mlab_0152.
* Pyruvate <=> Acetyl-CoA. Pyruvate + CoA + NAD+ <=> Acetyl-CoA + CO2 + NADH + H+ (R00209, EC 1.2.1.104). Catalysed by dihydrolipoyl dehydrogenase: Mlab_1355.
* Succinate semialdehyde <=> Succinate. Succinate semialdehyde + NAD+ + H2O <=> Succinate + NADH + H+ (R00713, EC 1.2.1.16). Catalysed by succinate-semialdehyde dehydrogenase / glutarate-semialdehyde dehydrogenase: Mlab_0828.
* Succinate semialdehyde <=> Succinate. Succinate semialdehyde + NADP+ + H2O <=> Succinate + NADPH + H+ (R00714, EC 1.2.1.16, 1.2.1.79). Catalysed by succinate-semialdehyde dehydrogenase / glutarate-semialdehyde dehydrogenase: Mlab_0828.
* L-Glutamate <=> L-Glutamine. 2 L-Glutamate + NADP+ <=> L-Glutamine + 2-Oxoglutarate + NADPH + H+ (R00114, EC 1.4.1.13). Catalysed by glutamate synthase (NADPH) small chain: Mlab_1112.
* L-Glutamate <=> 2-Oxoglutarate. L-Glutamate + NAD+ + H2O <=> 2-Oxoglutarate + Ammonia + NADH + H+ (R00243, EC 1.4.1.3). Catalysed by glutamate dehydrogenase (NAD(P)+): Mlab_0706.
* 2-Oxoglutarate <=> Succinyl-CoA. 2-Oxoglutarate + CoA + NAD+ <=> Succinyl-CoA + CO2 + NADH + H+ (R08549, EC 1.2.1.105). Catalysed by dihydrolipoyl dehydrogenase: Mlab_1355.
* L-Glutamate <=> L-Glutamyl-tRNA(Glu). tRNA(Glu) + L-Glutamate + ATP <=> L-Glutamyl-tRNA(Glu) + Diphosphate + AMP (R05578, EC 6.1.1.17). Catalysed by glutamyl-tRNA synthetase: Mlab_0747.
* L-Glutamyl-tRNA(Glu) <=> (S)-4-Amino-5-oxopentanoate. L-Glutamyl-tRNA(Glu) + NADPH + H+ <=> (S)-4-Amino-5-oxopentanoate + tRNA(Glu) + NADP+ (R04109, EC 1.2.1.70). Catalysed by glutamyl-tRNA reductase: Mlab_0523.
* (S)-4-Amino-5-oxopentanoate <=> 5-Aminolevulinate. 5-Aminolevulinate <=> (S)-4-Amino-5-oxopentanoate (R02272, EC 5.4.3.8). Catalysed by glutamate-1-semialdehyde 2,1-aminomutase: Mlab_0525.
* 5-Aminolevulinate <=> Porphobilinogen. 2 5-Aminolevulinate <=> Porphobilinogen + 2 H2O (R00036, EC 4.2.1.24). Catalysed by porphobilinogen synthase: Mlab_0524.
* Hydroxymethylbilane <=> Uroporphyrinogen III. Hydroxymethylbilane <=> Uroporphyrinogen III + H2O (R03165, EC 4.2.1.75). Catalysed by uroporphyrinogen-III synthase: Mlab_0073, Mlab_0359.
* Uroporphyrinogen III <=> Precorrin 2. 2 S-Adenosyl-L-methionine + Uroporphyrinogen III <=> 2 S-Adenosyl-L-homocysteine + Precorrin 2 (R03194, EC 2.1.1.107). Catalysed by uroporphyrin-III C-methyltransferase: Mlab_0526.
* 3-Phospho-D-glycerate <=> 3-Phosphonooxypyruvate. 3-Phospho-D-glycerate + NAD+ <=> 3-Phosphonooxypyruvate + NADH + H+ (R01513, EC 1.1.1.95). Catalysed by D-3-phosphoglycerate dehydrogenase / 2-oxoglutarate reductase: Mlab_1543.
* D-Ribose 5-phosphate <=> 5-Phospho-alpha-D-ribose 1-diphosphate. ATP + D-Ribose 5-phosphate <=> AMP + 5-Phospho-alpha-D-ribose 1-diphosphate (R01049, EC 2.7.6.1). Catalysed by ribose-phosphate pyrophosphokinase: Mlab_0775.
* L-Serine <=> 5,10-Methylenetetrahydromethanopterin. L-Serine + 5,6,7,8-Tetrahydromethanopterin <=> 5,10-Methylenetetrahydromethanopterin + Glycine + H2O (R09099, EC 2.1.2.1). Catalysed by glycine hydroxymethyltransferase: Mlab_1356.
* 2-Phospho-D-glycerate <=> 3-Phospho-D-glycerate (R01518, EC 5.4.2.12). Catalysed by 2,3-bisphosphoglycerate-independent phosphoglycerate mutase: Mlab_0645, Mlab_0839.
* alpha-D-Glucose 6-phosphate <=> beta-D-Fructose 6-phosphate (R02740, EC 5.3.1.9). Catalysed by glucose-6-phosphate isomerase, archaeal: Mlab_0360.
* 4-Hydroxybenzoate <=> Phenol. 4-Hydroxybenzoate <=> Phenol + CO2 (R01238, EC 4.1.1.61). Catalysed by flavin prenyltransferase: Mlab_0058.
* Formate <=> CO2. Formate + Coenzyme F420 <=> CO2 + Reduced coenzyme F420 (R10797, EC 1.17.98.3). Catalysed by formate dehydrogenase (coenzyme F420) beta subunit: Mlab_0462, Mlab_1058; formate dehydrogenase (coenzyme F420) alpha subunit: Mlab_0463, Mlab_1057.
* Formylmethanofuran <=> Formate. Formylmethanofuran + H2O <=> Formate + Methanofuran (R08060, EC 1.2.7.12). Catalysed by formylmethanofuran dehydrogenase subunit A: Mlab_0245, Mlab_0574; formylmethanofuran dehydrogenase subunit B: Mlab_0244, Mlab_1389; formylmethanofuran dehydrogenase subunit C: Mlab_0246, Mlab_0575; formylmethanofuran dehydrogenase subunit D: Mlab_0243; 4Fe-4S ferredoxin: Mlab_0238, Mlab_0398; 4Fe-4S ferredoxin: Mlab_0237; formylmethanofuran dehydrogenase subunit E: Mlab_1094, Mlab_1096, Mlab_1551.
* Links Coenzyme M + 5-Methyl-H4SPT and 2-(Methylthio)ethanesulfonate + Tetrahydrosarcinapterin. 5-Methyl-H4SPT + Coenzyme M + 2 Sodium cation(side 1) <=> Tetrahydrosarcinapterin + 2-(Methylthio)ethanesulfonate + 2 Sodium cation(side 2) (R12291, EC 7.2.1.4). Catalysed by tetrahydromethanopterin S-methyltransferase subunit A: Mlab_1554, Mlab_1556; tetrahydromethanopterin S-methyltransferase subunit B: Mlab_1557; tetrahydromethanopterin S-methyltransferase subunit C: Mlab_1558; tetrahydromethanopterin S-methyltransferase subunit D: Mlab_1559; tetrahydromethanopterin S-methyltransferase subunit E: Mlab_1560; tetrahydromethanopterin S-methyltransferase subunit F: Mlab_1555; tetrahydromethanopterin S-methyltransferase subunit H: Mlab_1553.
* Formaldehyde <=> 5,10-Methylenetetrahydromethanopterin. 5,6,7,8-Tetrahydromethanopterin + Formaldehyde <=> 5,10-Methylenetetrahydromethanopterin + H2O (R08058, EC 4.2.1.147). Catalysed by bifunctional enzyme Fae/Hps: Mlab_0996.
* Coenzyme F420 <=> Reduced coenzyme F420. Coenzyme F420 + Hydrogen <=> Reduced coenzyme F420 (R03025, EC 1.12.98.1). Catalysed by coenzyme F420 hydrogenase subunit alpha: Mlab_0015; coenzyme F420 hydrogenase subunit beta: Mlab_0012; coenzyme F420 hydrogenase subunit delta: Mlab_0014; coenzyme F420 hydrogenase subunit gamma: Mlab_0013.
* L-Aspartate 4-semialdehyde <=> (2S,4S)-4-Hydroxy-2,3,4,5-tetrahydrodipicolinate. L-Aspartate 4-semialdehyde + Pyruvate <=> (2S,4S)-4-Hydroxy-2,3,4,5-tetrahydrodipicolinate + H2O (R10147, EC 4.3.3.7). Catalysed by 4-hydroxy-tetrahydrodipicolinate synthase: Mlab_0530.
* Ammonia <=> L-Glutamine. ATP + L-Glutamate + Ammonia <=> ADP + Orthophosphate + L-Glutamine (R00253, EC 6.3.1.2). Catalysed by glutamine synthetase: Mlab_0866, Mlab_1260.
* Hydrogen sulfide <=> Sulfite. Sulfite + 3 NADH + 3 H+ <=> Hydrogen sulfide + 3 NAD+ + 3 H2O (R10146). Catalysed by anaerobic sulfite reductase subunit C: Mlab_0247.
* Nitrogen <=> Ammonia. 16 ATP + Nitrogen + 8 Reduced ferredoxin + 8 H+ + 16 H2O <=> 16 Orthophosphate + 16 ADP + 8 Oxidized ferredoxin + 2 Ammonia + Hydrogen (R05185, EC 1.18.6.1). Catalysed by nitrogenase iron protein NifH: Mlab_0165, Mlab_1041.
* D-Glucose 1-phosphate <=> UDP-glucose. UTP + D-Glucose 1-phosphate <=> Diphosphate + UDP-glucose (R00289, EC 2.7.7.9). Catalysed by UTP--glucose-1-phosphate uridylyltransferase: Mlab_0899.
* UDP-glucose <=> UDP-glucuronate. UDP-glucose + H2O + 2 NAD+ <=> UDP-glucuronate + 2 NADH + 2 H+ (R00286, EC 1.1.1.22). Catalysed by UDPglucose 6-dehydrogenase: Mlab_0900.
* D-Fructose 1-phosphate <=> Glycerone phosphate. D-Fructose 1-phosphate <=> Glycerone phosphate + D-Glyceraldehyde (R02568, EC 4.1.2.13). Catalysed by fructose-bisphosphate aldolase / 6-deoxy-5-ketofructose 1-phosphate synthase: Mlab_1135; fructose-bisphosphate aldolase / 2-amino-3,7-dideoxy-D-threo-hept-6-ulosonate synthase: Mlab_0600, Mlab_1654.
* beta-D-Glucose <=> beta-D-Glucose 6-phosphate. ATP + beta-D-Glucose <=> ADP + beta-D-Glucose 6-phosphate (R01600, EC 2.7.1.2). Catalysed by glucokinase: Mlab_1668.
* alpha-D-Glucose <=> alpha-D-Glucose 6-phosphate. ATP + alpha-D-Glucose <=> ADP + alpha-D-Glucose 6-phosphate (R01786, EC 2.7.1.2). Catalysed by glucokinase: Mlab_1668.
* D-Glucose 1-phosphate <=> alpha-D-Glucose 6-phosphate (R00959, EC 5.4.2.2). Catalysed by phosphomannomutase / phosphoglucomutase: Mlab_0785.
* Benzoyl phosphate <=> Benzoate. Benzoyl phosphate + H2O <=> Benzoate + Orthophosphate (R01421, EC 3.6.1.7). Catalysed by acylphosphatase: Mlab_0709.
* O-Phospho-L-homoserine <=> L-Threonine. O-Phospho-L-homoserine + H2O <=> L-Threonine + Orthophosphate (R01466, EC 4.2.3.1). Catalysed by threonine synthase: Mlab_1420.
* L-Homoserine <=> L-Aspartate 4-semialdehyde. L-Homoserine + NAD+ <=> L-Aspartate 4-semialdehyde + NADH + H+ (R01773, EC 1.1.1.3). Catalysed by homoserine dehydrogenase: Mlab_0481.
* L-Homoserine <=> L-Aspartate 4-semialdehyde. L-Homoserine + NADP+ <=> L-Aspartate 4-semialdehyde + NADPH + H+ (R01775, EC 1.1.1.3). Catalysed by homoserine dehydrogenase: Mlab_0481.
* L-Homoserine <=> O-Succinyl-L-homoserine. Succinyl-CoA + L-Homoserine <=> CoA + O-Succinyl-L-homoserine (R01777, EC 2.3.1.46). Catalysed by homoserine O-acetyltransferase/O-succinyltransferase: Mlab_0545.
* N-Succinyl-LL-2,6-diaminoheptanedioate <=> LL-2,6-Diaminoheptanedioate. N-Succinyl-LL-2,6-diaminoheptanedioate + H2O <=> Succinate + LL-2,6-Diaminoheptanedioate (R02734, EC 3.5.1.18). Catalysed by succinyl-diaminopimelate desuccinylase: Mlab_1265.
* LL-2,6-Diaminoheptanedioate <=> meso-2,6-Diaminoheptanedioate (R02735, EC 5.1.1.7). Catalysed by diaminopimelate epimerase: Mlab_0560.
* meso-2,6-Diaminoheptanedioate <=> L-Lysine. meso-2,6-Diaminoheptanedioate <=> L-Lysine + CO2 (R00451, EC 4.1.1.20). Catalysed by diaminopimelate decarboxylase: Mlab_0634.
* L-Fuculose 1-phosphate <=> (S)-Lactaldehyde + Glycerone phosphate. L-Fuculose 1-phosphate <=> Glycerone phosphate + (S)-Lactaldehyde (R02262, EC 4.1.2.17). Catalysed by L-fuculose-phosphate aldolase: Mlab_0314.
* 2-Carboxy-2,5-dihydro-5-oxofuran-2-acetate <=> 2-Oxo-2,3-dihydrofuran-5-acetate. 2-Carboxy-2,5-dihydro-5-oxofuran-2-acetate <=> 2-Oxo-2,3-dihydrofuran-5-acetate + CO2 (R03470, EC 4.1.1.44). Catalysed by 4-carboxymuconolactone decarboxylase: Mlab_0121.
* 2,3,4,5-Tetrahydrodipicolinate <=> (2S,4S)-4-Hydroxy-2,3,4,5-tetrahydrodipicolinate. 2,3,4,5-Tetrahydrodipicolinate + NAD+ + H2O <=> (2S,4S)-4-Hydroxy-2,3,4,5-tetrahydrodipicolinate + NADH + H+ (R04198, EC 1.17.1.8). Catalysed by 4-hydroxy-tetrahydrodipicolinate reductase: Mlab_0529.
* 2,3,4,5-Tetrahydrodipicolinate <=> (2S,4S)-4-Hydroxy-2,3,4,5-tetrahydrodipicolinate. 2,3,4,5-Tetrahydrodipicolinate + NADP+ + H2O <=> (2S,4S)-4-Hydroxy-2,3,4,5-tetrahydrodipicolinate + NADPH + H+ (R04199, EC 1.17.1.8). Catalysed by 4-hydroxy-tetrahydrodipicolinate reductase: Mlab_0529.
* N-Succinyl-LL-2,6-diaminoheptanedioate <=> N-Succinyl-2-L-amino-6-oxoheptanedioate. N-Succinyl-LL-2,6-diaminoheptanedioate + 2-Oxoglutarate <=> N-Succinyl-2-L-amino-6-oxoheptanedioate + L-Glutamate (R04475, EC 2.6.1.17). Catalysed by acetylornithine/N-succinyldiaminopimelate aminotransferase: Mlab_1129.
* Chloroacetaldehyde <=> Chloroacetic acid. Chloroacetaldehyde + NAD+ + H2O <=> Chloroacetic acid + NADH + H+ (R05286, EC 1.2.1.3). Catalysed by aldehyde dehydrogenase (NAD+): Mlab_0388.
* trans-3-Chloroallyl aldehyde <=> trans-3-Chloroacrylic acid. trans-3-Chloroallyl aldehyde + H2O <=> trans-3-Chloroacrylic acid + 2 H+ (R05237, EC 1.2.1.3). Catalysed by aldehyde dehydrogenase (NAD+): Mlab_0388.
* cis-3-Chloroallyl aldehyde <=> cis-3-Chloroacrylic acid. cis-3-Chloroallyl aldehyde + H2O <=> cis-3-Chloroacrylic acid + 2 H+ (R05238, EC 1.2.1.3). Catalysed by aldehyde dehydrogenase (NAD+): Mlab_0388.
* 2,4-Diamino-6-nitrotoluene <=> 2,4-Diamino-6-hydroxylaminotoluene (R08034, EC 1.2.7.1). Catalysed by pyruvate ferredoxin oxidoreductase alpha subunit: Mlab_0049, Mlab_1417; pyruvate ferredoxin oxidoreductase beta subunit: Mlab_0050, Mlab_1418; pyruvate ferredoxin oxidoreductase delta subunit: Mlab_0047, Mlab_1416; pyruvate ferredoxin oxidoreductase gamma subunit: Mlab_0048, Mlab_1415.

## Other genes on the map
* Mlab_0555: ABC transporter related protein [K00400]
* Mlab_0729: ABC transporter related protein [K00400]
* Mlab_1563: Methyl-coenzyme M reductase operon protein C [K03421]
* Mlab_1564: Methyl-coenzyme M reductase, protein D [K03422]

## Modules complete in this genome
* F420 biosynthesis, archaea (M00378)
* Incomplete reductive citrate cycle, acetyl-CoA => oxoglutarate (M00620)
* 2-Oxocarboxylic acid chain extension, 2-oxoglutarate => 2-oxoadipate => 2-oxopimelate => 2-oxosuberate (M00608)
* Methanogenesis, CO2 => methane (M00567)
* Pentose phosphate pathway, archaea, fructose-6P => ribose-5P (M00580)

## Related pathways
* Glycolysis / Gluconeogenesis; Citrate cycle (TCA cycle); Pentose phosphate pathway; Fructose and mannose metabolism; Ascorbate and aldarate metabolism; Purine metabolism; Glycine, serine and threonine metabolism; Lysine biosynthesis; Lysine degradation; Tyrosine metabolism; Phenylalanine metabolism; Benzoate degradation; Inositol phosphate metabolism; Pyruvate metabolism; Chloroalkane and chloroalkene degradation; Aminobenzoate degradation; Glyoxylate and dicarboxylate metabolism; Methane metabolism; Carbon fixation by Calvin cycle; Other carbon fixation pathways; Vitamin B6 metabolism; Nicotinate and nicotinamide metabolism; Nitrogen metabolism; Sulfur metabolism
